One subsystem of AGORA2 Klebsiella pneumoniae subsp pneumoniae KPNIH21, a genome-scale metabolic model of Klebsiella pneumoniae subsp pneumoniae KPNIH21, version 2.01: 24 reactions and 33 genes.
Reactions are grouped by the subsystem they have in other AGORA2 strains.

1. L-aspartate oxidase, EC 1.4.3.16
   L-aspartate + H2O + O2 → Hydrogen peroxide + Ammonium + Oxaloacetate  (cytoplasm)
   Genes: WP_002914076.1 or KPNIH21_RS10765 or WP_004152217.1
   MetaNetX MNXR81763

2. L-aspartate oxidase, EC 1.4.3.16
   L-aspartate + NAD+ → 2 H+ + Iminoaspartate + NADH  (cytoplasm)
   Genes: WP_004151778.1
   MetaNetX MNXR68417

3. quinolinate synthase, EC 4.1.99.-
   Dihydroxyacetone phosphate + Iminoaspartate → 2 H2O + phosphate + quinolinate(2-)  (cytoplasm)
   Genes: KPNIH21_RS27420 or WP_002895074.1
   MetaNetX MNXR84092

4. Nicotinate-Nucleotide Diphosphorylase (Carboxylating), EC 2.4.2.19
   2 H+ + 5-Phospho-alpha-D-ribose 1-diphosphate + quinolinate(2-) → CO2 + Nicotinate D-ribonucleotide + Diphosphate  (cytoplasm)
   Genes: KPNIH21_RS09760 or WP_002889733.1
   Rhea 12736; KEGG R03348; MetaNetX MNXR101980

5. Nicotinate-Nucleotide Adenylyltransferase, EC 2.7.7.1, 2.7.7.18
   ATP + H+ + Nicotinate D-ribonucleotide → Deamino-NAD+ + Diphosphate  (cytoplasm)
   Genes: KPNIH21_RS27000 or KPNIH21_RS27000
   Rhea 22863; KEGG R03005; MetaNetX MNXR101978

6. NAD synthase (nh3), EC 6.3.1.5, 6.3.5.1
   ATP + Deamino-NAD+ + Ammonium → AMP + H+ + NAD+ + Diphosphate  (cytoplasm)
   Genes: KPNIH21_RS10375 or WP_004185139.1
   Rhea 21191; KEGG R00189; MetaNetX MNXR101897

7. NAD Synthase (Glutamine-Hydrolysing), EC 6.3.5.1
   ATP + Deamino-NAD+ + L-glutamine + H2O → AMP + L-glutamate + H+ + NAD+ + Diphosphate  (cytoplasm)
   Genes: WP_004185139.1
   Rhea 24387; KEGG R00257; MetaNetX MNXR97678

8. Deamino-NAD+ Nucleotidohydrolase, EC 3.6.1.9
   Deamino-NAD+ + H2O ⇌ AMP + 2 H+ + Nicotinate D-ribonucleotide  (cytoplasm)
   Genes: WP_004198440.1

9. Nicotinate-nucleotide dimethylbenzimidazole phosphoribosyltransferase, EC 2.4.2.21
   5,6-Dimethylbenzimidazole + Nicotinate D-ribonucleotide → N1-(5-Phospho-alpha-D-ribosyl)-5,6-dimethylbenzimidazole + H+ + Nicotinate  (cytoplasm)
   Genes: WP_004151088.1 or WP_004151493.1 or KPNIH21_RS09260 or KPNIH21_RS02430
   MetaNetX MNXR3837

10. NAPRTase, EC 2.4.2.11
   H+ + Nicotinate + 5-Phospho-alpha-D-ribose 1-diphosphate → Nicotinate D-ribonucleotide + Diphosphate  (cytoplasm)
   Genes: KPNIH21_RS05845 or WP_002898217.1
   MetaNetX MNXR101910

11. Nicotinate D-Ribonucleotide Phosphohydrolase, EC 3.1.3.-, 3.1.3.5
   H2O + Nicotinate D-ribonucleotide → Nicotinate D-ribonucleoside + phosphate  (cytoplasm)
   Genes: KPNIH21_RS23270 or KPNIH21_RS04355
   Rhea 30938; KEGG R03346; MetaNetX MNXR102027

12. nucleotide phosphatase, EC 2.4.2.1
   H+ + Nicotinate + alpha-D-Ribose 1-phosphate ⇌ Nicotinate D-ribonucleoside + phosphate  (cytoplasm)
   Genes: KPNIH21_RS17660 or WP_002887789.1
   MetaNetX MNXR3856

13. L-aspartate oxidase, EC 1.4.3.16
   L-aspartate + Fumarate → H+ + Iminoaspartate + Succinate  (cytoplasm)

14. L-aspartate oxidase, EC 1.4.3.16
   L-aspartate + O2 → Hydrogen peroxide + H+ + Iminoaspartate  (cytoplasm)
   Genes: KPNIH21_RS10765 or WP_004152217.1 or WP_002914076.1
   MetaNetX MNXR81767

15. L-aspartate:nad[c]P+ oxidoreductase (deaminating), EC 1.4.1.21
   L-aspartate + NADP+ → 2 H+ + Iminoaspartate + NADPH  (cytoplasm)
   Genes: WP_004151778.1
   MetaNetX MNXR75066

16. NAD diphosphatase, EC 3.6.1.22, 3.6.1.9
   H2O + NAD+ → AMP + 2 H+ + NMN  (cytoplasm)
   Genes: WP_004198440.1

17. nicotinamide-nucleotide adenylyltransferase, EC 2.7.7.1, 2.7.7.18
   ATP + H+ + NMN → NAD+ + Diphosphate  (cytoplasm)
   Genes: KPNIH21_RS17685 or KPNIH21_RS27000
   Rhea 21363; KEGG R00137; MetaNetX MNXR95841

18. NMN phosphatase, EC 3.1.3.2
   ADP + H+ + NMN → ATP + N-Ribosylnicotinamide  (cytoplasm)
   Genes: KPNIH21_RS17685 or KPNIH21_RS17835
   MetaNetX MNXR4644

19. Purine-Nucleoside Phosphorylase, EC 2.4.2.-, 2.4.2.1
   phosphate + N-Ribosylnicotinamide ⇌ H+ + Nicotinamide + alpha-D-Ribose 1-phosphate  (cytoplasm)
   Genes: KPNIH21_RS17660 or WP_002887789.1
   KEGG R02294; MetaNetX MNXR103048

20. nicotinamidase, EC 3.5.1.19
   H2O + Nicotinamide → Nicotinate + Ammonium  (cytoplasm)
   Genes: WP_002898927.1 or KPNIH21_RS03795
   MetaNetX MNXR83458

21. NAD Kinase, EC 2.7.1.23
   ATP + NAD+ → ADP + H+ + NADP+  (cytoplasm)
   Genes: KPNIH21_RS20355
   Rhea 18632; KEGG R00104; MetaNetX MNXR101882

22. NAD kinase (dTTP), EC 2.7.1.23
   dTTP + NAD+ → dTDP + H+ + NADP+  (cytoplasm)
   Genes: KPNIH21_RS20355
   MetaNetX MNXR94325

23. NADP phosphatase, EC 3.1.3.-, 3.1.3.1, 3.1.3.2
   H2O + NADP+ → NAD+ + phosphate  (cytoplasm)
   Genes: WP_002911505.1

24. NAD(P) transhydrogenase (B-specific), EC 1.6.1.1
   NAD+ + NADPH ⇌ NADH + NADP+  (cytoplasm)
   Genes: KPNIH21_RS04430 or WP_002883016.1 or KPNIH21_RS20155 or WP_002903386.1 or KPNIH21_RS20160
   MetaNetX MNXR3771

Genes: WP_002914076.1, KPNIH21_RS10765, WP_004152217.1, WP_004151778.1, WP_004198440.1, KPNIH21_RS20355, WP_002911505.1, KPNIH21_RS10375, WP_004185139.1, KPNIH21_RS05845, WP_002898217.1, KPNIH21_RS17685, KPNIH21_RS27000, KPNIH21_RS17835, WP_002898927.1, KPNIH21_RS03795, WP_004151088.1, WP_004151493.1, KPNIH21_RS09260, KPNIH21_RS02430, KPNIH21_RS09760, WP_002889733.1, KPNIH21_RS17660, WP_002887789.1, KPNIH21_RS23270, KPNIH21_RS04355, KPNIH21_RS27420, WP_002895074.1, KPNIH21_RS04430, WP_002883016.1, KPNIH21_RS20155, WP_002903386.1, KPNIH21_RS20160

Subsystem: NAD metabolism